Lactobacillus paracasei strain DPC4536 (Tjmoutinho/Lactobacillus): One carbon pool by folate
Organism: Lacticaseibacillus paracasei
11 reactions and 7 genes.
The model file names no subsystems; reactions are grouped by the subsystem or pathway that their identifiers have in BiGG, VMH, KEGG or MetaCyc, so a group may be only a fragment of its pathway.

1. 5-methyltetrahydrofolate:NADP+ oxidoreductase (rxn00910_c), EC 1.5.1.20
   NADP + 5-Methyltetrahydrofolate <-> NADPH + H+ + 5-10-Methylenetetrahydrofolate  (cytosol)
   Genes: 1597__SBML_DOTsSBML_DOT__peg_._496

2. 5,10-methylenetetrahydrofolate:NADP+ oxidoreductase (rxn00907_c), EC 1.5.1.5
   NADP + 5-10-Methylenetetrahydrofolate <-> NADPH + 5-10-Methenyltetrahydrofolate  (cytosol)
   Genes: 1597__SBML_DOTsSBML_DOT__peg_._1827 and 1597__SBML_DOTsSBML_DOT__peg_._1827

3. 5,10-Methenyltetrahydrofolate 5-hydrolase(decyclizing) (rxn01211_c), EC 3.5.4.9
   H2O + 5-10-Methenyltetrahydrofolate <-> H+ + 10-Formyltetrahydrofolate  (cytosol)
   Genes: 1597__SBML_DOTsSBML_DOT__peg_._1611 or (1597__SBML_DOTsSBML_DOT__peg_._1827 and 1597__SBML_DOTsSBML_DOT__peg_._1827)

4. Formate:tetrahydrofolate ligase (ADP-forming) (rxn00690_c), EC 6.3.4.3
   ATP + Formate + Tetrahydrofolate <-> ADP + Phosphate + 10-Formyltetrahydrofolate  (cytosol)
   Genes: 1597__SBML_DOTsSBML_DOT__peg_._1611

5. rxn03005 (rxn03005_c), EC 2.1.2.2
   2 H+ + Tetrahydrofolate + N-Formyl-GAR <-> H2O + 5-10-Methenyltetrahydrofolate + GAR  (cytosol)
   Genes: 1597__SBML_DOTsSBML_DOT__peg_._1941

6. S-Aminomethyldihydrolipoylprotein:(6S)-tetrahydrofolate aminomethyltransferase (ammonia-forming) (rxn01652_c), EC 2.1.2.10
   H2O + 5-10-Methenyltetrahydrofolate <-> H+ + 5-Formyltetrahydrofolate  (cytosol)
   Genes: 1597__SBML_DOTsSBML_DOT__peg_._1941

7. 5-Formyltetrahydrofolate:L-glutamate N-formiminotransferase (rxn02283_c), EC 2.1.2.5
   L-Glutamate + 5-Formyltetrahydrofolate <-> H+ + Tetrahydrofolate + N-Formyl-L-glutamate  (cytosol)
   Genes: 1597__SBML_DOTsSBML_DOT__peg_._1813

8. 5,6,7,8-Tetrahydrofolate:NADP+ oxidoreductase (rxn00686_c), EC 1.5.1.3
   NADP + Tetrahydrofolate <-> NADPH + H+ + Dihydrofolate  (cytosol)
   Genes: 1597__SBML_DOTsSBML_DOT__peg_._1532

9. Dihydrofolate:NADP+ oxidoreductase (rxn01602_c), EC 1.5.1.3
   NADP + Dihydrofolate <-> NADPH + H+ + Folate  (cytosol)
   Genes: 1597__SBML_DOTsSBML_DOT__peg_._1532

10. 5-Formyltetrahydrofolate cyclo-ligase (ADP-forming) (rxn01653_c), EC 6.3.3.2
   ATP + 5-Formyltetrahydrofolate -> ADP + Phosphate + 5-10-Methenyltetrahydrofolate  (cytosol)
   Genes: 1597__SBML_DOTsSBML_DOT__peg_._621

11. 5-methyltetrahydrofolate:NAD+ oxidoreductase (rxn04954_c), EC 1.5.1.20
   NAD + 5-Methyltetrahydrofolate <-> NADH + H+ + 5-10-Methylenetetrahydrofolate  (cytosol)
   Genes: 1597__SBML_DOTsSBML_DOT__peg_._496

Genes: 1597__SBML_DOTsSBML_DOT__peg_._496, 1597__SBML_DOTsSBML_DOT__peg_._1827, 1597__SBML_DOTsSBML_DOT__peg_._1813, 1597__SBML_DOTsSBML_DOT__peg_._1611, 1597__SBML_DOTsSBML_DOT__peg_._621, 1597__SBML_DOTsSBML_DOT__peg_._1941, 1597__SBML_DOTsSBML_DOT__peg_._1532